A KEGG organism pathway
Organism: Vallitalea pronyensis (Prokaryotes > Bacteria > Clostridia > Vallitalea) (part 1 of 7)
The steps and any description are KEGG's general ones. This genome's genes are matched to them by orthology.

## Reaction sequence 1
Step 1: Acetyl-[acyl-carrier protein] + Malonyl-[acyl-carrier protein] <=> Acetoacetyl-[acp]. Acetyl-[acyl-carrier protein] + Malonyl-[acyl-carrier protein] <=> Acetoacetyl-[acp] + CO2 + Acyl-carrier protein (R04355, EC 2.3.1.179). Catalysed by 3-oxoacyl-[acyl-carrier-protein] synthase II: fabF (HZI73_01260), HZI73_05875, HZI73_05890.
Step 2: Acetoacetyl-[acp] <=> (3R)-3-Hydroxybutanoyl-[acyl-carrier protein]. (3R)-3-Hydroxybutanoyl-[acyl-carrier protein] + NADP+ <=> Acetoacetyl-[acp] + NADPH + H+ (R04533, EC 1.1.1.100). Catalysed by 3-oxoacyl-[acyl-carrier protein] reductase: fabG (HZI73_01265), HZI73_05955, fabG (HZI73_15725), fabG (HZI73_23030).
Step 3: (3R)-3-Hydroxybutanoyl-[acyl-carrier protein] <=> But-2-enoyl-[acyl-carrier protein]. (3R)-3-Hydroxybutanoyl-[acyl-carrier protein] <=> But-2-enoyl-[acyl-carrier protein] + H2O (R04428, EC 4.2.1.59). Catalysed by 3-hydroxyacyl-[acyl-carrier-protein] dehydratase: fabZ (HZI73_01250), HZI73_06020.
Step 4: But-2-enoyl-[acyl-carrier protein] <=> Butyryl-[acp]. Butyryl-[acp] + NAD+ <=> But-2-enoyl-[acyl-carrier protein] + NADH + H+ (R04429, EC 1.3.1.9). Catalysed by enoyl-[acyl-carrier protein] reductase II: fabK (HZI73_01275).
Step 5: Butyryl-[acp] + Malonyl-[acyl-carrier protein] <=> 3-Oxohexanoyl-[acp]. Butyryl-[acp] + Malonyl-[acyl-carrier protein] <=> 3-Oxohexanoyl-[acp] + CO2 + Acyl-carrier protein (R04952, EC 2.3.1.179). Catalysed by 3-oxoacyl-[acyl-carrier-protein] synthase II: fabF, HZI73_05875, HZI73_05890.
Step 6: 3-Oxohexanoyl-[acp] <=> (3R)-3-Hydroxyhexanoyl-[acyl-carrier protein]. (3R)-3-Hydroxyhexanoyl-[acyl-carrier protein] + NADP+ <=> 3-Oxohexanoyl-[acp] + NADPH + H+ (R04953, EC 1.1.1.100). Catalysed by 3-oxoacyl-[acyl-carrier protein] reductase: fabG, HZI73_05955.
Step 7: (3R)-3-Hydroxyhexanoyl-[acyl-carrier protein] <=> trans-Hex-2-enoyl-[acp]. (3R)-3-Hydroxyhexanoyl-[acyl-carrier protein] <=> trans-Hex-2-enoyl-[acp] + H2O (R04954, EC 4.2.1.59). Catalysed by 3-hydroxyacyl-[acyl-carrier-protein] dehydratase: fabZ, HZI73_06020.
Step 8: trans-Hex-2-enoyl-[acp] <=> Hexanoyl-[acp]. Hexanoyl-[acp] + NAD+ <=> trans-Hex-2-enoyl-[acp] + NADH + H+ (R04955, EC 1.3.1.9). Catalysed by enoyl-[acyl-carrier protein] reductase II: fabK.
Step 9: Hexanoyl-[acp] + Malonyl-[acyl-carrier protein] <=> 3-Oxooctanoyl-[acp]. Hexanoyl-[acp] + Malonyl-[acyl-carrier protein] <=> 3-Oxooctanoyl-[acp] + CO2 + Acyl-carrier protein (R04957, EC 2.3.1.179). Catalysed by 3-oxoacyl-[acyl-carrier-protein] synthase II: fabF, HZI73_05875, HZI73_05890.
Step 10: 3-Oxooctanoyl-[acp] <=> (3R)-3-Hydroxyoctanoyl-[acyl-carrier protein]. (3R)-3-Hydroxyoctanoyl-[acyl-carrier protein] + NADP+ <=> 3-Oxooctanoyl-[acp] + NADPH + H+ (R04536, EC 1.1.1.100). Catalysed by 3-oxoacyl-[acyl-carrier protein] reductase: fabG, HZI73_05955.
Step 11: (3R)-3-Hydroxyoctanoyl-[acyl-carrier protein] <=> trans-Oct-2-enoyl-[acp]. (3R)-3-Hydroxyoctanoyl-[acyl-carrier protein] <=> trans-Oct-2-enoyl-[acp] + H2O (R04537, EC 4.2.1.59). Catalysed by 3-hydroxyacyl-[acyl-carrier-protein] dehydratase: fabZ, HZI73_06020.
Step 12: trans-Oct-2-enoyl-[acp] <=> Octanoyl-[acp]. Octanoyl-[acp] + NAD+ <=> trans-Oct-2-enoyl-[acp] + NADH + H+ (R04958, EC 1.3.1.9). Catalysed by enoyl-[acyl-carrier protein] reductase II: fabK.
Step 13: Octanoyl-[acp] + Malonyl-[acyl-carrier protein] <=> 3-Oxodecanoyl-[acp]. Octanoyl-[acp] + Malonyl-[acyl-carrier protein] <=> 3-Oxodecanoyl-[acp] + CO2 + Acyl-carrier protein (R04960, EC 2.3.1.179). Catalysed by 3-oxoacyl-[acyl-carrier-protein] synthase II: fabF, HZI73_05875, HZI73_05890.
Step 14: 3-Oxodecanoyl-[acp] <=> (3R)-3-Hydroxydecanoyl-[acyl-carrier protein]. (3R)-3-Hydroxydecanoyl-[acyl-carrier protein] + NADP+ <=> 3-Oxodecanoyl-[acp] + NADPH (R04534, EC 1.1.1.100). Catalysed by 3-oxoacyl-[acyl-carrier protein] reductase: fabG, HZI73_05955.
Step 15: (3R)-3-Hydroxydecanoyl-[acyl-carrier protein] <=> trans-Dec-2-enoyl-[acp]. (3R)-3-Hydroxydecanoyl-[acyl-carrier protein] <=> trans-Dec-2-enoyl-[acp] + H2O (R04535, EC 4.2.1.59). Catalysed by 3-hydroxyacyl-[acyl-carrier-protein] dehydratase: fabZ, HZI73_06020.
Step 16: trans-Dec-2-enoyl-[acp] <=> Decanoyl-[acp]. Decanoyl-[acp] + NAD+ <=> trans-Dec-2-enoyl-[acp] + NADH + H+ (R04961, EC 1.3.1.9). Catalysed by enoyl-[acyl-carrier protein] reductase II: fabK.
Step 17: Decanoyl-[acp] + Malonyl-[acyl-carrier protein] <=> 3-Oxododecanoyl-[acp]. Decanoyl-[acp] + Malonyl-[acyl-carrier protein] <=> 3-Oxododecanoyl-[acp] + CO2 + Acyl-carrier protein (R04963, EC 2.3.1.179). Catalysed by 3-oxoacyl-[acyl-carrier-protein] synthase II: fabF, HZI73_05875, HZI73_05890.
Step 18: 3-Oxododecanoyl-[acp] <=> (3R)-3-Hydroxydodecanoyl-[acyl-carrier protein]. (3R)-3-Hydroxydodecanoyl-[acyl-carrier protein] + NADP+ <=> 3-Oxododecanoyl-[acp] + NADPH + H+ (R04964, EC 1.1.1.100). Catalysed by 3-oxoacyl-[acyl-carrier protein] reductase: fabG, HZI73_05955.
Step 19: (3R)-3-Hydroxydodecanoyl-[acyl-carrier protein] <=> trans-Dodec-2-enoyl-[acp]. (3R)-3-Hydroxydodecanoyl-[acyl-carrier protein] <=> trans-Dodec-2-enoyl-[acp] + H2O (R04965, EC 4.2.1.59). Catalysed by 3-hydroxyacyl-[acyl-carrier-protein] dehydratase: fabZ, HZI73_06020.
Step 20: trans-Dodec-2-enoyl-[acp] <=> Dodecanoyl-[acyl-carrier protein]. Dodecanoyl-[acyl-carrier protein] + NAD+ <=> trans-Dodec-2-enoyl-[acp] + NADH + H+ (R04724, EC 1.3.1.9). Catalysed by enoyl-[acyl-carrier protein] reductase II: fabK.
Step 21: Dodecanoyl-[acyl-carrier protein] + Malonyl-[acyl-carrier protein] <=> 3-Oxotetradecanoyl-[acp]. Dodecanoyl-[acyl-carrier protein] + Malonyl-[acyl-carrier protein] <=> 3-Oxotetradecanoyl-[acp] + CO2 + Acyl-carrier protein (R04726, EC 2.3.1.179). Catalysed by 3-oxoacyl-[acyl-carrier-protein] synthase II: fabF, HZI73_05875, HZI73_05890.
Step 22: 3-Oxotetradecanoyl-[acp] <=> (3R)-3-Hydroxytetradecanoyl-[acyl-carrier protein]. (3R)-3-Hydroxytetradecanoyl-[acyl-carrier protein] + NADP+ <=> 3-Oxotetradecanoyl-[acp] + NADPH + H+ (R04566, EC 1.1.1.100). Catalysed by 3-oxoacyl-[acyl-carrier protein] reductase: fabG, HZI73_05955.
Step 23: (3R)-3-Hydroxytetradecanoyl-[acyl-carrier protein] <=> trans-Tetradec-2-enoyl-[acp]. (3R)-3-Hydroxytetradecanoyl-[acyl-carrier protein] <=> trans-Tetradec-2-enoyl-[acp] + H2O (R04568, EC 4.2.1.59). Catalysed by 3-hydroxyacyl-[acyl-carrier-protein] dehydratase: fabZ, HZI73_06020.
Step 24: trans-Tetradec-2-enoyl-[acp] <=> Tetradecanoyl-[acp]. Tetradecanoyl-[acp] + NAD+ <=> trans-Tetradec-2-enoyl-[acp] + NADH + H+ (R04966, EC 1.3.1.9). Catalysed by enoyl-[acyl-carrier protein] reductase II: fabK.
Step 25: Tetradecanoyl-[acp] + Malonyl-[acyl-carrier protein] <=> 3-Oxohexadecanoyl-[acp]. Tetradecanoyl-[acp] + Malonyl-[acyl-carrier protein] <=> 3-Oxohexadecanoyl-[acp] + CO2 + Acyl-carrier protein (R04968, EC 2.3.1.179). Catalysed by 3-oxoacyl-[acyl-carrier-protein] synthase II: fabF, HZI73_05875, HZI73_05890.
Step 26: 3-Oxohexadecanoyl-[acp] <=> (3R)-3-Hydroxypalmitoyl-[acyl-carrier protein]. (3R)-3-Hydroxypalmitoyl-[acyl-carrier protein] + NADP+ <=> 3-Oxohexadecanoyl-[acp] + NADPH + H+ (R04543, EC 1.1.1.100). Catalysed by 3-oxoacyl-[acyl-carrier protein] reductase: fabG, HZI73_05955.
Step 27: (3R)-3-Hydroxypalmitoyl-[acyl-carrier protein] <=> trans-Hexadec-2-enoyl-[acp]. (3R)-3-Hydroxypalmitoyl-[acyl-carrier protein] <=> trans-Hexadec-2-enoyl-[acp] + H2O (R04544, EC 4.2.1.59). Catalysed by 3-hydroxyacyl-[acyl-carrier-protein] dehydratase: fabZ, HZI73_06020.
Step 28: trans-Hexadec-2-enoyl-[acp] <=> Hexadecanoyl-[acp]. Hexadecanoyl-[acp] + NAD+ <=> trans-Hexadec-2-enoyl-[acp] + NADH + H+ (R04969, EC 1.3.1.9). Catalysed by enoyl-[acyl-carrier protein] reductase II: fabK.

## Reaction sequence 2
Step 1: Pyruvate <=> (S)-2-Acetolactate. (S)-2-Acetolactate + CO2 <=> 2 Pyruvate (R00226, EC 2.2.1.6). Catalysed by acetolactate synthase I/II/III large subunit: ilvB (HZI73_17380), ilvB (HZI73_18505); acetolactate synthase I/III small subunit: ilvN (HZI73_17415).
Step 2: (S)-2-Acetolactate <=> 3-Hydroxy-3-methyl-2-oxobutanoic acid (R05071, EC 1.1.1.86). Catalysed by ketol-acid reductoisomerase: ilvC (HZI73_17410).
Step 3: 3-Hydroxy-3-methyl-2-oxobutanoic acid => (R)-2,3-Dihydroxy-3-methylbutanoate. (R)-2,3-Dihydroxy-3-methylbutanoate + NADP+ <=> 3-Hydroxy-3-methyl-2-oxobutanoic acid + NADPH + H+ (R04440, EC 1.1.1.86). Catalysed by ketol-acid reductoisomerase: ilvC.
Alternative to steps 2-3: (S)-2-Acetolactate => (R)-2,3-Dihydroxy-3-methylbutanoate. (R)-2,3-Dihydroxy-3-methylbutanoate + NADP+ <=> (S)-2-Acetolactate + NADPH + H+ (R04439, EC 1.1.1.86). Catalysed by ketol-acid reductoisomerase: ilvC.
Step 4: (R)-2,3-Dihydroxy-3-methylbutanoate <=> 3-Methyl-2-oxobutanoic acid. (R)-2,3-Dihydroxy-3-methylbutanoate <=> 3-Methyl-2-oxobutanoic acid + H2O (R04441, EC 4.2.1.9). Catalysed by dihydroxy-acid dehydratase: HZI73_07155, ilvD (HZI73_17385).
Step 5: 3-Methyl-2-oxobutanoic acid <=> L-Valine. L-Valine + 2-Oxoglutarate <=> 3-Methyl-2-oxobutanoic acid + L-Glutamate (R01214, EC 2.6.1.42). Catalysed by branched-chain amino acid aminotransferase: HZI73_20605.
Step 6: New starting compound: 2-Oxobutanoate <=> (S)-2-Aceto-2-hydroxybutanoate. Pyruvate + 2-Oxobutanoate <=> (S)-2-Aceto-2-hydroxybutanoate + CO2 (R08648, EC 2.2.1.6). Catalysed by acetolactate synthase I/II/III large subunit: ilvB; acetolactate synthase I/III small subunit: ilvN.
Step 7: (S)-2-Aceto-2-hydroxybutanoate <=> (R)-3-Hydroxy-3-methyl-2-oxopentanoate (R05069, EC 1.1.1.86). Catalysed by ketol-acid reductoisomerase: ilvC.
Step 8: (R)-3-Hydroxy-3-methyl-2-oxopentanoate => (R)-2,3-Dihydroxy-3-methylpentanoate. (R)-2,3-Dihydroxy-3-methylpentanoate + NADP+ <=> (R)-3-Hydroxy-3-methyl-2-oxopentanoate + NADPH + H+ (R05068, EC 1.1.1.86). Catalysed by ketol-acid reductoisomerase: ilvC.
Step 9: (R)-2,3-Dihydroxy-3-methylpentanoate <=> (S)-3-Methyl-2-oxopentanoic acid. (R)-2,3-Dihydroxy-3-methylpentanoate <=> (S)-3-Methyl-2-oxopentanoic acid + H2O (R05070, EC 4.2.1.9). Catalysed by dihydroxy-acid dehydratase: HZI73_07155, ilvD.
Step 10: (S)-3-Methyl-2-oxopentanoic acid <=> L-Isoleucine. L-Isoleucine + 2-Oxoglutarate <=> (S)-3-Methyl-2-oxopentanoic acid + L-Glutamate (R02199, EC 2.6.1.42). Catalysed by branched-chain amino acid aminotransferase: HZI73_20605.

## Reaction sequence 3
Step 1: 5-Phospho-alpha-D-ribose 1-diphosphate + L-Glutamine <=> 5-Phosphoribosylamine. 5-Phosphoribosylamine + Diphosphate + L-Glutamate <=> L-Glutamine + 5-Phospho-alpha-D-ribose 1-diphosphate + H2O (R01072, EC 2.4.2.14). Catalysed by amidophosphoribosyltransferase: HZI73_19745.
Step 2: 5-Phosphoribosylamine <=> 5'-Phosphoribosylglycinamide. ATP + 5-Phosphoribosylamine + Glycine <=> ADP + Orthophosphate + 5'-Phosphoribosylglycinamide (R04144, EC 6.3.4.13). Catalysed by phosphoribosylamine---glycine ligase: purD (HZI73_19730).
Step 3: 5'-Phosphoribosylglycinamide <=> 5'-Phosphoribosyl-N-formylglycinamide. 10-Formyltetrahydrofolate + 5'-Phosphoribosylglycinamide <=> Tetrahydrofolate + 5'-Phosphoribosyl-N-formylglycinamide (R04325, EC 2.1.2.2). Catalysed by phosphoribosylglycinamide formyltransferase 1: HZI73_19735.
Step 4: 5'-Phosphoribosyl-N-formylglycinamide <=> 2-(Formamido)-N1-(5'-phosphoribosyl)acetamidine. ATP + 5'-Phosphoribosyl-N-formylglycinamide + L-Glutamine + H2O <=> ADP + Orthophosphate + 2-(Formamido)-N1-(5'-phosphoribosyl)acetamidine + L-Glutamate (R04463, EC 6.3.5.3). Catalysed by phosphoribosylformylglycinamidine synthase: HZI73_19475.
Step 5: 2-(Formamido)-N1-(5'-phosphoribosyl)acetamidine <=> Aminoimidazole ribotide. ATP + 2-(Formamido)-N1-(5'-phosphoribosyl)acetamidine <=> ADP + Orthophosphate + Aminoimidazole ribotide (R04208, EC 6.3.3.1). Catalysed by phosphoribosylformylglycinamidine cyclo-ligase: HZI73_19740.
Step 6: Aminoimidazole ribotide <=> 5-Carboxyamino-1-(5-phospho-D-ribosyl)imidazole. ATP + Aminoimidazole ribotide + HCO3- <=> ADP + Orthophosphate + 5-Carboxyamino-1-(5-phospho-D-ribosyl)imidazole (R07404, EC 6.3.4.18). Catalysed by 5-(carboxyamino)imidazole ribonucleotide synthase: HZI73_19760.
Step 7: 5-Carboxyamino-1-(5-phospho-D-ribosyl)imidazole <=> 1-(5-Phospho-D-ribosyl)-5-amino-4-imidazolecarboxylate (R07405, EC 5.4.99.18). Catalysed by 5-(carboxyamino)imidazole ribonucleotide mutase: purE (HZI73_19755).
Step 8: 1-(5-Phospho-D-ribosyl)-5-amino-4-imidazolecarboxylate <=> 1-(5'-Phosphoribosyl)-5-amino-4-(N-succinocarboxamide)-imidazole. ATP + 1-(5-Phospho-D-ribosyl)-5-amino-4-imidazolecarboxylate + L-Aspartate <=> ADP + Orthophosphate + 1-(5'-Phosphoribosyl)-5-amino-4-(N-succinocarboxamide)-imidazole (R04591, EC 6.3.2.6). Catalysed by phosphoribosylaminoimidazole-succinocarboxamide synthase: HZI73_19750.
Step 9: 1-(5'-Phosphoribosyl)-5-amino-4-(N-succinocarboxamide)-imidazole <=> 1-(5'-Phosphoribosyl)-5-amino-4-imidazolecarboxamide. 1-(5'-Phosphoribosyl)-5-amino-4-(N-succinocarboxamide)-imidazole <=> Fumarate + 1-(5'-Phosphoribosyl)-5-amino-4-imidazolecarboxamide (R04559, EC 4.3.2.2). Catalysed by adenylosuccinate lyase: HZI73_12465.
Step 10: 1-(5'-Phosphoribosyl)-5-amino-4-imidazolecarboxamide <=> 1-(5'-Phosphoribosyl)-5-formamido-4-imidazolecarboxamide. 10-Formyltetrahydrofolate + 1-(5'-Phosphoribosyl)-5-amino-4-imidazolecarboxamide <=> Tetrahydrofolate + 1-(5'-Phosphoribosyl)-5-formamido-4-imidazolecarboxamide (R04560, EC 2.1.2.3). Catalysed by phosphoribosylaminoimidazolecarboxamide formyltransferase / IMP cyclohydrolase: purH (HZI73_10945).
Step 11: 1-(5'-Phosphoribosyl)-5-formamido-4-imidazolecarboxamide <=> IMP. IMP + H2O <=> 1-(5'-Phosphoribosyl)-5-formamido-4-imidazolecarboxamide (R01127, EC 3.5.4.10). Catalysed by phosphoribosylaminoimidazolecarboxamide formyltransferase / IMP cyclohydrolase: purH.

## Reaction sequence 4
Step 1: 5-Phospho-alpha-D-ribose 1-diphosphate <=> 1-(5-Phospho-D-ribosyl)-ATP. 1-(5-Phospho-D-ribosyl)-ATP + Diphosphate <=> ATP + 5-Phospho-alpha-D-ribose 1-diphosphate (R01071, EC 2.4.2.17). Catalysed by ATP phosphoribosyltransferase: HZI73_13835; ATP phosphoribosyltransferase regulatory subunit: hisZ (HZI73_13830).
Step 2: 1-(5-Phospho-D-ribosyl)-ATP <=> Phosphoribosyl-AMP. 1-(5-Phospho-D-ribosyl)-ATP + H2O <=> Phosphoribosyl-AMP + Diphosphate (R04035, EC 3.6.1.31). Catalysed by phosphoribosyl-AMP cyclohydrolase / phosphoribosyl-ATP pyrophosphohydrolase: HZI73_13870.
Step 3: Phosphoribosyl-AMP <=> 5-(5-Phospho-D-ribosylaminoformimino)-1-(5-phosphoribosyl)-imidazole-4-carboxamide. Phosphoribosyl-AMP + H2O <=> 5-(5-Phospho-D-ribosylaminoformimino)-1-(5-phosphoribosyl)-imidazole-4-carboxamide (R04037, EC 3.5.4.19). Catalysed by phosphoribosyl-AMP cyclohydrolase / phosphoribosyl-ATP pyrophosphohydrolase: HZI73_13870.
Step 4: 5-(5-Phospho-D-ribosylaminoformimino)-1-(5-phosphoribosyl)-imidazole-4-carboxamide <=> N-(5'-Phospho-D-1'-ribulosylformimino)-5-amino-1-(5''-phospho-D-ribosyl)-4-imidazolecarboxamide (R04640, EC 5.3.1.16). Catalysed by phosphoribosylformimino-5-aminoimidazole carboxamide ribotide isomerase: hisA (HZI73_13860), HZI73_16805.
Step 5: N-(5'-Phospho-D-1'-ribulosylformimino)-5-amino-1-(5''-phospho-D-ribosyl)-4-imidazolecarboxamide <=> D-erythro-1-(Imidazol-4-yl)glycerol 3-phosphate. N-(5'-Phospho-D-1'-ribulosylformimino)-5-amino-1-(5''-phospho-D-ribosyl)-4-imidazolecarboxamide + L-Glutamine <=> D-erythro-1-(Imidazol-4-yl)glycerol 3-phosphate + 1-(5'-Phosphoribosyl)-5-amino-4-imidazolecarboxamide + L-Glutamate (R04558, EC 4.3.2.10). Catalysed by imidazole glycerol-phosphate synthase subunit HisF: hisF (HZI73_16815); imidazole glycerol-phosphate synthase subunit HisH: hisH (HZI73_13855), hisH (HZI73_16820).
Step 6: D-erythro-1-(Imidazol-4-yl)glycerol 3-phosphate <=> 3-(Imidazol-4-yl)-2-oxopropyl phosphate. D-erythro-1-(Imidazol-4-yl)glycerol 3-phosphate <=> 3-(Imidazol-4-yl)-2-oxopropyl phosphate + H2O (R03457, EC 4.2.1.19). Catalysed by imidazoleglycerol-phosphate dehydratase: hisB (HZI73_13850).
Step 7: 3-(Imidazol-4-yl)-2-oxopropyl phosphate <=> L-Histidinol phosphate. L-Histidinol phosphate + 2-Oxoglutarate <=> 3-(Imidazol-4-yl)-2-oxopropyl phosphate + L-Glutamate (R03243, EC 2.6.1.9). Catalysed by histidinol-phosphate aminotransferase: hisC (HZI73_13845).
Step 8: L-Histidinol phosphate <=> L-Histidinol. L-Histidinol phosphate + H2O <=> L-Histidinol + Orthophosphate (R03013, EC 3.1.3.15). Catalysed by histidinol-phosphatase (PHP family): HZI73_11490, HZI73_18350.
Step 9: L-Histidinol <=> L-Histidinal. L-Histidinol + NAD+ <=> L-Histidinal + NADH + H+ (R03012, EC 1.1.1.23). Catalysed by histidinol dehydrogenase: hisD (HZI73_13840).
Step 10: L-Histidinal <=> L-Histidine. L-Histidinal + H2O + NAD+ <=> L-Histidine + NADH + H+ (R01163, EC 1.1.1.23). Catalysed by histidinol dehydrogenase: hisD.

## Reaction sequence 5
Step 1: alpha-D-Glucose <=> alpha-D-Glucose 6-phosphate. ATP + alpha-D-Glucose <=> ADP + alpha-D-Glucose 6-phosphate (R01786, EC 2.7.1.2). Catalysed by glucokinase: HZI73_23405.
Step 2: alpha-D-Glucose 6-phosphate <=> D-Fructose 6-phosphate (R13199, EC 5.3.1.9). Catalysed by glucose-6-phosphate isomerase: HZI73_01155.
Step 3: D-Fructose 6-phosphate <=> D-Fructose 1,6-bisphosphate. ATP + D-Fructose 6-phosphate <=> ADP + D-Fructose 1,6-bisphosphate (R00756, EC 2.7.1.11). Catalysed by 6-phosphofructokinase 1: pfkA (HZI73_04100); ATP-dependent phosphofructokinase / diphosphate-dependent phosphofructokinase: HZI73_00325, HZI73_11375.
Step 4: D-Fructose 1,6-bisphosphate <=> Glycerone phosphate + D-Glyceraldehyde 3-phosphate (R01068, EC 4.1.2.13). Catalysed by fructose-bisphosphate aldolase, class II: HZI73_01380, HZI73_06250, fbaA (HZI73_09795), HZI73_17745, HZI73_20630, HZI73_24790.
Step 5: Glycerone phosphate <=> D-Glyceraldehyde 3-phosphate. D-Glyceraldehyde 3-phosphate <=> Glycerone phosphate (R01015, EC 5.3.1.1). Catalysed by triosephosphate isomerase (TIM): HZI73_08155, HZI73_18325.
Step 6: D-Glyceraldehyde 3-phosphate <=> 3-Phospho-D-glyceroyl phosphate. D-Glyceraldehyde 3-phosphate + Orthophosphate + NAD+ <=> 3-Phospho-D-glyceroyl phosphate + NADH + H+ (R01061, EC 1.2.1.12). Catalysed by glyceraldehyde 3-phosphate dehydrogenase (phosphorylating): gap (HZI73_18335).
Step 7: 3-Phospho-D-glyceroyl phosphate <=> 3-Phospho-D-glycerate. ATP + 3-Phospho-D-glycerate <=> ADP + 3-Phospho-D-glyceroyl phosphate (R01512, EC 2.7.2.3). Catalysed by phosphoglycerate kinase: HZI73_18330.
Step 8: 3-Phospho-D-glycerate <=> 2-Phospho-D-glycerate. 2-Phospho-D-glycerate <=> 3-Phospho-D-glycerate (R01518, EC 5.4.2.11, 5.4.2.12). Catalysed by 2,3-bisphosphoglycerate-independent phosphoglycerate mutase: HZI73_18320; 2,3-bisphosphoglycerate-dependent phosphoglycerate mutase: HZI73_00075; 2,3-bisphosphoglycerate-independent phosphoglycerate mutase: HZI73_22760.
Step 9: 2-Phospho-D-glycerate <=> Phosphoenolpyruvate. 2-Phospho-D-glycerate <=> Phosphoenolpyruvate + H2O (R00658, EC 4.2.1.11). Catalysed by enolase 1/2/3: eno (HZI73_18315).
Step 10: Phosphoenolpyruvate <=> Pyruvate. ATP + Pyruvate <=> ADP + Phosphoenolpyruvate (R00200, EC 2.7.1.40). Catalysed by pyruvate kinase: HZI73_02010, pyk (HZI73_09485).

## Reaction sequence 6
Step 1: Cob(II)yrinate a,c diamide <=> Adenosyl cobyrinate a,c diamide. 2 ATP + 2 Cob(II)yrinate a,c diamide + [Reduced NADPH---hemoprotein reductase] <=> 2 Triphosphate + 2 Adenosyl cobyrinate a,c diamide + [Oxidized NADPH---hemoprotein reductase] (R12184, EC 2.5.1.17). Catalysed by cob(I)alamin adenosyltransferase: HZI73_19380.
Step 2: Adenosyl cobyrinate a,c diamide <=> Adenosyl cobyrinate hexaamide. Adenosyl cobyrinate a,c diamide + 4 L-Glutamine + 4 ATP + 4 H2O <=> Adenosyl cobyrinate hexaamide + 4 L-Glutamate + 4 Orthophosphate + 4 ADP (R05225, EC 6.3.5.10). Catalysed by adenosylcobyric acid synthase: HZI73_23810.
Step 3: Adenosyl cobyrinate hexaamide <=> Adenosyl cobinamide. ATP + Adenosyl cobyrinate hexaamide + (R)-1-Aminopropan-2-ol <=> ADP + Orthophosphate + Adenosyl cobinamide (R07302, EC 6.3.1.10). Catalysed by adenosylcobinamide-phosphate synthase: cobD (HZI73_23805).
Step 4: Adenosyl cobinamide <=> Adenosyl cobinamide phosphate. Adenosyl cobinamide + ATP <=> Adenosyl cobinamide phosphate + ADP (R05221, EC 2.7.1.156). Catalysed by adenosylcobinamide kinase / adenosylcobinamide-phosphate guanylyltransferase: cobU (HZI73_23750). Alternatively: Adenosyl cobinamide + GTP <=> Adenosyl cobinamide phosphate + GDP (R06558, EC 2.7.1.156). Catalysed by adenosylcobinamide kinase / adenosylcobinamide-phosphate guanylyltransferase: cobU.
Alternative to steps 3-4: Adenosyl cobyrinate hexaamide <=> Adenosyl cobinamide phosphate. Adenosyl cobyrinate hexaamide + D-1-Aminopropan-2-ol O-phosphate + ATP <=> Adenosyl cobinamide phosphate + ADP + Orthophosphate (R06529, EC 6.3.1.10). Catalysed by adenosylcobinamide-phosphate synthase: cobD.
Step 5: Adenosyl cobinamide phosphate <=> Adenosine-GDP-cobinamide. Adenosyl cobinamide phosphate + GTP <=> Adenosine-GDP-cobinamide + Diphosphate (R05222, EC 2.7.7.62). Catalysed by adenosylcobinamide kinase / adenosylcobinamide-phosphate guanylyltransferase: cobU.
Step 6: New starting compound: Dimethylbenzimidazole <=> N1-(5-Phospho-alpha-D-ribosyl)-5,6-dimethylbenzimidazole. Nicotinate D-ribonucleotide + Dimethylbenzimidazole <=> Nicotinate + N1-(5-Phospho-alpha-D-ribosyl)-5,6-dimethylbenzimidazole + H+ (R04148, EC 2.4.2.21). Catalysed by nicotinate-nucleotide--dimethylbenzimidazole phosphoribosyltransferase: cobT (HZI73_02510).
Step 7: N1-(5-Phospho-alpha-D-ribosyl)-5,6-dimethylbenzimidazole <=> alpha-Ribazole. N1-(5-Phospho-alpha-D-ribosyl)-5,6-dimethylbenzimidazole + H2O <=> alpha-Ribazole + Orthophosphate (R04594, EC 3.1.3.73). Catalysed by alpha-ribazole phosphatase: HZI73_23740.
Step 8: Adenosine-GDP-cobinamide + alpha-Ribazole <=> Cobamide coenzyme. Cobamide coenzyme + GMP <=> Adenosine-GDP-cobinamide + alpha-Ribazole (R05223, EC 2.7.8.26). Catalysed by adenosylcobinamide-GDP ribazoletransferase: cobS (HZI73_23745).

## Reaction sequence 7
Step 1: L-Aspartate <=> 4-Phospho-L-aspartate. ATP + L-Aspartate <=> ADP + 4-Phospho-L-aspartate (R00480, EC 2.7.2.4). Catalysed by aspartate kinase: dapG (HZI73_12360), HZI73_22755.
Step 2: 4-Phospho-L-aspartate <=> L-Aspartate 4-semialdehyde. L-Aspartate 4-semialdehyde + Orthophosphate + NADP+ <=> 4-Phospho-L-aspartate + NADPH + H+ (R02291, EC 1.2.1.11). Catalysed by aspartate-semialdehyde dehydrogenase: asd (HZI73_09310).
Step 3: L-Aspartate 4-semialdehyde <=> (2S,4S)-4-Hydroxy-2,3,4,5-tetrahydrodipicolinate. L-Aspartate 4-semialdehyde + Pyruvate <=> (2S,4S)-4-Hydroxy-2,3,4,5-tetrahydrodipicolinate + H2O (R10147, EC 4.3.3.7). Catalysed by 4-hydroxy-tetrahydrodipicolinate synthase: HZI73_06800.
Step 4: (2S,4S)-4-Hydroxy-2,3,4,5-tetrahydrodipicolinate <=> 2,3,4,5-Tetrahydrodipicolinate. 2,3,4,5-Tetrahydrodipicolinate + NAD+ + H2O <=> (2S,4S)-4-Hydroxy-2,3,4,5-tetrahydrodipicolinate + NADH + H+ (R04198, EC 1.17.1.8). Catalysed by 4-hydroxy-tetrahydrodipicolinate reductase: HZI73_06795. Alternatively: 2,3,4,5-Tetrahydrodipicolinate + NADP+ + H2O <=> (2S,4S)-4-Hydroxy-2,3,4,5-tetrahydrodipicolinate + NADPH + H+ (R04199, EC 1.17.1.8). Catalysed by 4-hydroxy-tetrahydrodipicolinate reductase: HZI73_06795.
Step 5: 2,3,4,5-Tetrahydrodipicolinate <=> LL-2,6-Diaminoheptanedioate. LL-2,6-Diaminoheptanedioate + 2-Oxoglutarate <=> 2,3,4,5-Tetrahydrodipicolinate + L-Glutamate + H2O (R07613, EC 2.6.1.83). Catalysed by LL-diaminopimelate aminotransferase: HZI73_06555.
Step 6: LL-2,6-Diaminoheptanedioate <=> meso-2,6-Diaminoheptanedioate (R02735, EC 5.1.1.7). Catalysed by diaminopimelate epimerase: HZI73_06550.
Step 7: meso-2,6-Diaminoheptanedioate <=> L-Lysine. meso-2,6-Diaminoheptanedioate <=> L-Lysine + CO2 (R00451, EC 4.1.1.20). Catalysed by diaminopimelate decarboxylase: lysA (HZI73_16735), lysA (HZI73_21130).

## Reaction sequence 8
Step 1: Oxaloacetate <=> Phosphoenolpyruvate. ATP + Oxaloacetate <=> ADP + Phosphoenolpyruvate + CO2 (R00341, EC 4.1.1.49). Catalysed by phosphoenolpyruvate carboxykinase (ATP): HZI73_01510.
Step 2: Phosphoenolpyruvate <=> 2-Phospho-D-glycerate. Reaction R00658 (eno), as in step 9 of reaction sequence 5.
Step 3: 2-Phospho-D-glycerate <=> 3-Phospho-D-glycerate. Reaction R01518 (HZI73_18320, HZI73_00075, HZI73_22760), as in step 8 of reaction sequence 5.
Step 4: 3-Phospho-D-glycerate <=> 3-Phospho-D-glyceroyl phosphate. Reaction R01512 (HZI73_18330), as in step 7 of reaction sequence 5.
Step 5: 3-Phospho-D-glyceroyl phosphate <=> D-Glyceraldehyde 3-phosphate. Reaction R01061 (gap), as in step 6 of reaction sequence 5.
Step 6: D-Glyceraldehyde 3-phosphate <=> Glycerone phosphate. Reaction R01015 (HZI73_08155, HZI73_18325), as in step 5 of reaction sequence 5.
Step 7: Glycerone phosphate + D-Glyceraldehyde 3-phosphate <=> D-Fructose 1,6-bisphosphate. Reaction R01068 (HZI73_01380, HZI73_06250, fbaA, HZI73_17745, HZI73_20630, HZI73_24790), as in step 4 of reaction sequence 5.
Step 8: D-Fructose 1,6-bisphosphate <=> D-Fructose 6-phosphate. D-Fructose 1,6-bisphosphate + H2O <=> D-Fructose 6-phosphate + Orthophosphate (R00762, EC 3.1.3.11). Catalysed by fructose-1,6-bisphosphatase III: HZI73_10475.

## Reaction sequence 9
Step 1: D-Fructose 6-phosphate <=> D-Glucosamine 6-phosphate. L-Glutamine + D-Fructose 6-phosphate <=> L-Glutamate + D-Glucosamine 6-phosphate (R00768, EC 2.6.1.16). Catalysed by glutamine---fructose-6-phosphate transaminase (isomerizing): glmS (HZI73_04400).
Step 2: D-Glucosamine 6-phosphate <=> alpha-D-Glucosamine 1-phosphate. alpha-D-Glucosamine 1-phosphate <=> D-Glucosamine 6-phosphate (R02060, EC 5.4.2.10). Catalysed by phosphoglucosamine mutase: HZI73_04395.
Step 3: alpha-D-Glucosamine 1-phosphate <=> N-Acetyl-alpha-D-glucosamine 1-phosphate. Acetyl-CoA + alpha-D-Glucosamine 1-phosphate <=> CoA + N-Acetyl-alpha-D-glucosamine 1-phosphate (R05332, EC 2.3.1.157). Catalysed by bifunctional UDP-N-acetylglucosamine pyrophosphorylase / glucosamine-1-phosphate N-acetyltransferase: glmU (HZI73_00245).
Step 4: N-Acetyl-alpha-D-glucosamine 1-phosphate <=> UDP-N-acetyl-alpha-D-glucosamine. UTP + N-Acetyl-alpha-D-glucosamine 1-phosphate <=> Diphosphate + UDP-N-acetyl-alpha-D-glucosamine (R00416, EC 2.7.7.23). Catalysed by bifunctional UDP-N-acetylglucosamine pyrophosphorylase / glucosamine-1-phosphate N-acetyltransferase: glmU; UDP-N-acetylglucosamine pyrophosphorylase: HZI73_23830.
Step 5: UDP-N-acetyl-alpha-D-glucosamine <=> UDP-N-acetyl-3-(1-carboxyvinyl)-D-glucosamine. Phosphoenolpyruvate + UDP-N-acetyl-alpha-D-glucosamine <=> UDP-N-acetyl-3-(1-carboxyvinyl)-D-glucosamine + Orthophosphate (R00660, EC 2.5.1.7). Catalysed by UDP-N-acetylglucosamine 1-carboxyvinyltransferase: HZI73_02910, murA (HZI73_13315).
Step 6: UDP-N-acetyl-3-(1-carboxyvinyl)-D-glucosamine <=> UDP-N-acetylmuramate. UDP-N-acetylmuramate + NAD+ <=> UDP-N-acetyl-3-(1-carboxyvinyl)-D-glucosamine + NADH + H+ (R03191, EC 1.3.1.98). Catalysed by UDP-N-acetylmuramate dehydrogenase: murB (HZI73_23200). Alternatively: UDP-N-acetylmuramate + NADP+ <=> UDP-N-acetyl-3-(1-carboxyvinyl)-D-glucosamine + NADPH + H+ (R03192, EC 1.3.1.98). Catalysed by UDP-N-acetylmuramate dehydrogenase: murB.

## Reaction sequence 10
Step 1: Chorismate <=> Anthranilate. Chorismate + Ammonia <=> Anthranilate + Pyruvate + H2O (R00985, EC 4.1.3.27). Catalysed by anthranilate synthase component I: trpE (HZI73_15975); anthranilate synthase component II: HZI73_15970. Alternatively: Chorismate + L-Glutamine <=> Anthranilate + Pyruvate + L-Glutamate (R00986, EC 4.1.3.27). Catalysed by anthranilate synthase component I: trpE; anthranilate synthase component II: HZI73_15970.
Step 2: Anthranilate <=> N-(5-Phospho-D-ribosyl)anthranilate. N-(5-Phospho-D-ribosyl)anthranilate + Diphosphate <=> Anthranilate + 5-Phospho-alpha-D-ribose 1-diphosphate (R01073, EC 2.4.2.18). Catalysed by anthranilate phosphoribosyltransferase: trpD (HZI73_15965).
Step 3: N-(5-Phospho-D-ribosyl)anthranilate <=> 1-(2-Carboxyphenylamino)-1-deoxy-D-ribulose 5-phosphate (R03509, EC 5.3.1.24). Catalysed by phosphoribosylanthranilate isomerase: HZI73_15955.
Step 4: 1-(2-Carboxyphenylamino)-1-deoxy-D-ribulose 5-phosphate <=> Indoleglycerol phosphate. 1-(2-Carboxyphenylamino)-1-deoxy-D-ribulose 5-phosphate <=> Indoleglycerol phosphate + CO2 + H2O (R03508, EC 4.1.1.48). Catalysed by indole-3-glycerol phosphate synthase: trpC (HZI73_15960).

This pathway is Metabolic pathways - Vallitalea pronyensis.
KEGG pathway vpy01100
Class: Pathway map
